One subsystem of coefficient_update (AzizBenA/iABA974_SoF1_GEM), a genome-scale metabolic model of an organism or community that the file does not name: 6 reactions and 3 genes.
The model file names no subsystems; reactions are grouped by the subsystem or pathway that their identifiers have in BiGG, VMH, KEGG or MetaCyc, so a group may be only a fragment of its pathway.

1. Nicotinic acid 6 Hydroxylase
   Nicotinate + 0.5 O2 → 6-Hydroxynicotinate  (cytosol)
   Genes: AAFOLC_02485 and AAFOLC_09060
   MetaNetX MNXR101859

2. 6 hydroxynicotinic acid monooxygenase, EC 1.14.13.114
   6-Hydroxynicotinate + 2 H+ + Nicotinamide adenine dinucleotide - reduced + O2 → CO2 + 2,5-Dihydroxypyridine + H2O + Nicotinamide adenine dinucleotide  (cytosol)
   Genes: AAFOLC_10815
   Rhea 27333, 27334; KEGG R08764; MetaNetX MNXR95097

3. 2 5 dihydroxypyridine dioxygenase, EC 1.13.11.9
   2,5-Dihydroxypyridine + O2 → H+ + N-Formyl maleamic acid  (cytosol)
   Rhea 27522, 27523; KEGG R09125; MetaNetX MNXR103381

4. N Formyl maleate deformylase, EC 3.5.1.106
   H2O + N-Formyl maleamic acid → Formate + H+ + Maleamate  (cytosol)
   Rhea 30843, 30844; KEGG R09126; MetaNetX MNXR101944

5. Pyrazinamidase, EC 3.5.1.107
   H2O + Maleamate → Maleate + Ammonium  (cytosol)
   Rhea 27385, 27386; KEGG R03540; MetaNetX MNXR101345

6. Maleate cis trans isomerase, EC 5.2.1.1
   Maleate ⇌ Fumarate  (cytosol)
   Rhea 13169, 13170; KEGG R01087; MetaNetX MNXR101342

Genes: AAFOLC_10815, AAFOLC_02485, AAFOLC_09060

Subsystem: Aromatic Compounds Degradation, Nicotinic acid pathway